Carbon metabolism - Lelliottia jeotgali
KEGG pathway lef01200
Organism: Lelliottia jeotgali (Prokaryotes > Bacteria > Enterobacteria > Lelliottia)
Projected from a reference pathway through KEGG orthologs, so not all of it need apply to this organism.
Class: Pathway map

Carbon metabolism is the most basic aspect of life. This map presents an overall view of central carbon metabolism, where the number of carbons is shown for each compound denoted by a circle, excluding a cofactor (CoA, CoM, THF, or THMPT) that is replaced by an asterisk. The map contains carbon utilization pathways of glycolysis (map00010), pentose phosphate pathway (map00030), and citrate cycle (map00020), and six known carbon fixation pathways (map00710 and map00720) as well as some pathways of methane metabolism (map00680). The six carbon fixation pathways are: (1) reductive pentose phosphate cycle (Calvin cycle) in plants and cyanobacteria that perform oxygenic photosynthesis, (2) reductive citrate cycle in photosynthetic green sulfur bacteria and some chemolithoautotrophs, (3) 3-hydroxypropionate bi-cycle in photosynthetic green nonsulfur bacteria, two variants of 4-hydroxybutyrate pathways in Crenarchaeota called (4) hydroxypropionate-hydroxybutyrate cycle and (5) dicarboxylate-hydroxybutyrate cycle, and (6) reductive acetyl-CoA pathway in methanogenic bacteria.

Glycolysis (Embden-Meyerhof pathway), glucose => pyruvate (module M00001, complete in this genome):
(1) alpha-D-Glucose => alpha-D-Glucose 6-phosphate. ATP + alpha-D-Glucose <=> ADP + alpha-D-Glucose 6-phosphate (R01786, EC 2.7.1.2). Catalysed by glucokinase: LJPFL01_2966.
(2) alpha-D-Glucose 6-phosphate <=> D-Fructose 6-phosphate (R13199, EC 5.3.1.9). Catalysed by glucose-6-phosphate isomerase: LJPFL01_0231; glucose-6-phosphate isomerase, archaeal: LJPFL01_0666, LJPFL01_0667.
(3) D-Fructose 6-phosphate => D-Fructose 1,6-bisphosphate. ATP + D-Fructose 6-phosphate <=> ADP + D-Fructose 1,6-bisphosphate (R00756, EC 2.7.1.11). Catalysed by 6-phosphofructokinase 1: LJPFL01_4185; 6-phosphofructokinase 2: LJPFL01_1751.
(4) D-Fructose 1,6-bisphosphate <=> Glycerone phosphate + D-Glyceraldehyde 3-phosphate (R01068, EC 4.1.2.13). Catalysed by fructose-bisphosphate aldolase, class II: LJPFL01_0338, LJPFL01_3414; fructose-bisphosphate aldolase, class I: LJPFL01_2766.
(5) Glycerone phosphate <=> D-Glyceraldehyde 3-phosphate. D-Glyceraldehyde 3-phosphate <=> Glycerone phosphate (R01015, EC 5.3.1.1). Catalysed by triosephosphate isomerase (TIM): LJPFL01_4180.
(6) D-Glyceraldehyde 3-phosphate <=> 3-Phospho-D-glyceroyl phosphate. D-Glyceraldehyde 3-phosphate + Orthophosphate + NAD+ <=> 3-Phospho-D-glyceroyl phosphate + NADH + H+ (R01061, EC 1.2.1.12). Catalysed by glyceraldehyde 3-phosphate dehydrogenase (phosphorylating): LJPFL01_1703, LJPFL01_2023, LJPFL01_2413.
(7) 3-Phospho-D-glyceroyl phosphate <=> 3-Phospho-D-glycerate. ATP + 3-Phospho-D-glycerate <=> ADP + 3-Phospho-D-glyceroyl phosphate (R01512, EC 2.7.2.3). Catalysed by phosphoglycerate kinase: LJPFL01_3415.
(8) 3-Phospho-D-glycerate <=> 2-Phospho-D-glycerate. 2-Phospho-D-glycerate <=> 3-Phospho-D-glycerate (R01518, EC 5.4.2.11, 5.4.2.12). Catalysed by 2,3-bisphosphoglycerate-dependent phosphoglycerate mutase: LJPFL01_1306; 2,3-bisphosphoglycerate-independent phosphoglycerate mutase: LJPFL01_0116; 2,3-bisphosphoglycerate-dependent phosphoglycerate mutase: LJPFL01_0634.
(9) 2-Phospho-D-glycerate <=> Phosphoenolpyruvate. 2-Phospho-D-glycerate <=> Phosphoenolpyruvate + H2O (R00658, EC 4.2.1.11). Catalysed by enolase 1/2/3: LJPFL01_3293.
(10) Phosphoenolpyruvate => Pyruvate. ATP + Pyruvate <=> ADP + Phosphoenolpyruvate (R00200, EC 2.7.1.40). Catalysed by pyruvate kinase: LJPFL01_1804, LJPFL01_2489.

Citrate cycle (TCA cycle, Krebs cycle) (module M00009, complete in this genome):
(1) Acetyl-CoA + Oxaloacetate <=> Citrate. Citrate + CoA <=> Acetyl-CoA + H2O + Oxaloacetate (R00351, EC 2.3.3.1). Catalysed by citrate synthase: LJPFL01_1277.
(2) Citrate => Isocitrate. Citrate <=> cis-Aconitate + H2O (R01325, EC 4.2.1.3). Catalysed by aconitate hydratase: LJPFL01_2305; aconitate hydratase 2 / 2-methylisocitrate dehydratase: LJPFL01_0755. Then: Isocitrate <=> cis-Aconitate + H2O (R01900, EC 4.2.1.3). Catalysed by aconitate hydratase: LJPFL01_2305; aconitate hydratase 2 / 2-methylisocitrate dehydratase: LJPFL01_0755. Alternatively: Citrate <=> Isocitrate (R01324, EC 4.2.1.3). Catalysed by aconitate hydratase: LJPFL01_2305; aconitate hydratase 2 / 2-methylisocitrate dehydratase: LJPFL01_0755.
(3) Isocitrate => 2-Oxoglutarate. Isocitrate + NADP+ <=> Oxalosuccinate + NADPH + H+ (R01899, EC 1.1.1.42). Catalysed by isocitrate dehydrogenase: LJPFL01_1673. Then: Oxalosuccinate <=> 2-Oxoglutarate + CO2 (R00268, EC 1.1.1.42). Catalysed by isocitrate dehydrogenase: LJPFL01_1673. Alternatively: Isocitrate + NADP+ <=> 2-Oxoglutarate + CO2 + NADPH + H+ (R00267, EC 1.1.1.42). Catalysed by isocitrate dehydrogenase: LJPFL01_1673.
(4) 2-Oxoglutarate + Enzyme N6-(lipoyl)lysine => [Dihydrolipoyllysine-residue succinyltransferase] S-succinyldihydrolipoyllysine. 2-Oxoglutarate + Thiamin diphosphate <=> 3-Carboxy-1-hydroxypropyl-ThPP + CO2 (R00621, EC 1.2.4.2). Catalysed by 2-oxoglutarate dehydrogenase E1 component: LJPFL01_1282. Then: 3-Carboxy-1-hydroxypropyl-ThPP + Enzyme N6-(lipoyl)lysine <=> [Dihydrolipoyllysine-residue succinyltransferase] S-succinyldihydrolipoyllysine + Thiamin diphosphate (R03316, EC 1.2.4.2). Catalysed by 2-oxoglutarate dehydrogenase E1 component: LJPFL01_1282. Alternatively: 2-Oxoglutarate + Enzyme N6-(lipoyl)lysine <=> [Dihydrolipoyllysine-residue succinyltransferase] S-succinyldihydrolipoyllysine + CO2 (R01700, EC 1.2.4.2). Catalysed by 2-oxoglutarate dehydrogenase E1 component: LJPFL01_1282.
(5) [Dihydrolipoyllysine-residue succinyltransferase] S-succinyldihydrolipoyllysine => Succinyl-CoA + Enzyme N6-(dihydrolipoyl)lysine. Succinyl-CoA + Enzyme N6-(dihydrolipoyl)lysine <=> CoA + [Dihydrolipoyllysine-residue succinyltransferase] S-succinyldihydrolipoyllysine (R02570, EC 2.3.1.61). Catalysed by 2-oxoglutarate dehydrogenase E2 component (dihydrolipoamide succinyltransferase): LJPFL01_1283.
(6) Enzyme N6-(dihydrolipoyl)lysine => Enzyme N6-(lipoyl)lysine. Enzyme N6-(dihydrolipoyl)lysine + NAD+ <=> Enzyme N6-(lipoyl)lysine + NADH + H+ (R07618, EC 1.8.1.4). Catalysed by dihydrolipoyl dehydrogenase: LJPFL01_0752.
(7) Succinyl-CoA <=> Succinate. ATP + Succinate + CoA <=> ADP + Orthophosphate + Succinyl-CoA (R00405, EC 6.2.1.5). Catalysed by succinyl-CoA synthetase alpha subunit: LJPFL01_1285; succinyl-CoA synthetase beta subunit: LJPFL01_1284.
(8) Succinate <=> Fumarate. Quinone + Succinate <=> Hydroquinone + Fumarate (R02164, EC 1.3.5.1). Catalysed by succinate dehydrogenase flavoprotein subunit: LJPFL01_1280; succinate dehydrogenase iron-sulfur subunit: LJPFL01_1281; succinate dehydrogenase cytochrome b subunit: LJPFL01_1278; succinate dehydrogenase membrane anchor subunit: LJPFL01_1279; succinate dehydrogenase flavoprotein subunit: LJPFL01_0392; succinate dehydrogenase iron-sulfur subunit: LJPFL01_0391; succinate dehydrogenase subunit C: LJPFL01_0390; succinate dehydrogenase subunit D: LJPFL01_0389.
(9) Fumarate <=> (S)-Malate. (S)-Malate <=> Fumarate + H2O (R01082, EC 4.2.1.2). Catalysed by fumarate hydratase, class I: LJPFL01_1893, LJPFL01_2609; fumarate hydratase, class II: LJPFL01_1894.
(10) (S)-Malate => Oxaloacetate. (S)-Malate + NAD+ <=> Oxaloacetate + NADH + H+ (R00342, EC 1.1.1.37). Catalysed by malate dehydrogenase: LJPFL01_3775. Alternatively: (S)-Malate + Quinone <=> Oxaloacetate + Hydroquinone (R00361, EC 1.1.5.4). Catalysed by malate dehydrogenase (quinone): LJPFL01_2859.

Pentose phosphate pathway, oxidative phase, glucose-6P => ribulose-5P (module M00006, complete in this genome):
(1) beta-D-Glucose 6-phosphate => D-Glucono-1,5-lactone 6-phosphate. beta-D-Glucose 6-phosphate + NADP+ <=> D-Glucono-1,5-lactone 6-phosphate + NADPH + H+ (R02736, EC 1.1.1.363, 1.1.1.49). Catalysed by glucose-6-phosphate 1-dehydrogenase: LJPFL01_2487. Alternatively: beta-D-Glucose 6-phosphate + NAD+ <=> D-Glucono-1,5-lactone 6-phosphate + NADH + H+ (R10907, EC 1.1.1.363). Catalysed by glucose-6-phosphate 1-dehydrogenase: LJPFL01_2487.
(2) D-Glucono-1,5-lactone 6-phosphate => 6-Phospho-D-gluconate. D-Glucono-1,5-lactone 6-phosphate + H2O <=> 6-Phospho-D-gluconate (R02035, EC 3.1.1.31). Catalysed by 6-phosphogluconolactonase: LJPFL01_0482, LJPFL01_1318.
(3) 6-Phospho-D-gluconate => D-Ribulose 5-phosphate. 6-Phospho-D-gluconate + NADP+ <=> D-Ribulose 5-phosphate + CO2 + NADPH + H+ (R01528, EC 1.1.1.44). Catalysed by 6-phosphogluconate dehydrogenase: LJPFL01_2705. Alternatively: 6-Phospho-D-gluconate + NAD+ <=> D-Ribulose 5-phosphate + CO2 + NADH + H+ (R10221, EC 1.1.1.343). Catalysed by 6-phosphogluconate dehydrogenase: LJPFL01_2705.

Glyoxylate cycle (module M00012, complete in this genome):
(1) Acetyl-CoA + Oxaloacetate <=> Citrate. Reaction R00351 (LJPFL01_1277), as in step 1 of module M00009.
(2) Citrate => cis-Aconitate. Reaction R01325 (LJPFL01_2305, LJPFL01_0755), as in step 2 of module M00009.
(3) cis-Aconitate => Isocitrate. Reaction R01900 (LJPFL01_2305, LJPFL01_0755), as in step 2 of module M00009.
(4) Isocitrate => Glyoxylate. Isocitrate <=> Succinate + Glyoxylate (R00479, EC 4.1.3.1). Catalysed by isocitrate/methylisocitrate lyase: LJPFL01_0219.
(5) Acetyl-CoA + Glyoxylate <=> (S)-Malate. (S)-Malate + CoA <=> Acetyl-CoA + H2O + Glyoxylate (R00472, EC 2.3.3.9). Catalysed by malate synthase: LJPFL01_0218.
(6) (S)-Malate <=> Oxaloacetate. Reaction R00342 (LJPFL01_3775), as in step 10 of module M00009.

Pentose phosphate pathway, non-oxidative phase, fructose-6P => ribose-5P (module M00007, complete in this genome):
(1) D-Fructose 6-phosphate + D-Glyceraldehyde 3-phosphate <=> D-Erythrose 4-phosphate + D-Xylulose 5-phosphate (R01067, EC 2.2.1.1). Catalysed by transketolase: LJPFL01_2915, LJPFL01_2916, LJPFL01_3002, LJPFL01_3417.
(2) D-Erythrose 4-phosphate + D-Fructose 6-phosphate <=> Sedoheptulose 7-phosphate + D-Glyceraldehyde 3-phosphate. Sedoheptulose 7-phosphate + D-Glyceraldehyde 3-phosphate <=> D-Erythrose 4-phosphate + D-Fructose 6-phosphate (R08575, EC 2.2.1.2). Catalysed by transaldolase: LJPFL01_0648, LJPFL01_3001.
(3) Sedoheptulose 7-phosphate + D-Glyceraldehyde 3-phosphate <=> D-Ribose 5-phosphate + D-Xylulose 5-phosphate (R01641, EC 2.2.1.1). Catalysed by transketolase: LJPFL01_2915, LJPFL01_2916, LJPFL01_3002, LJPFL01_3417.
(4) D-Xylulose 5-phosphate <=> D-Ribulose 5-phosphate. D-Ribulose 5-phosphate <=> D-Xylulose 5-phosphate (R01529, EC 5.1.3.1). Catalysed by ribulose-phosphate 3-epimerase: LJPFL01_3904.
(5) D-Ribulose 5-phosphate <=> D-Ribose 5-phosphate. Reaction R01056. No gene is listed for this step.

Entner-Doudoroff pathway, glucose-6P => glyceraldehyde-3P + pyruvate (module M00008, complete in this genome):
(1) beta-D-Glucose 6-phosphate => D-Glucono-1,5-lactone 6-phosphate. Reaction R02736 (LJPFL01_2487), as in step 1 of module M00006.
(2) D-Glucono-1,5-lactone 6-phosphate => 6-Phospho-D-gluconate. Reaction R02035 (LJPFL01_0482, LJPFL01_1318), as in step 2 of module M00006.
(3) 6-Phospho-D-gluconate => 2-Dehydro-3-deoxy-6-phospho-D-gluconate. 6-Phospho-D-gluconate <=> 2-Dehydro-3-deoxy-6-phospho-D-gluconate + H2O (R02036, EC 4.2.1.12). Catalysed by phosphogluconate dehydratase: LJPFL01_2486.
(4) 2-Dehydro-3-deoxy-6-phospho-D-gluconate <=> D-Glyceraldehyde 3-phosphate + Pyruvate (R05605, EC 4.1.2.14). Catalysed by 2-dehydro-3-deoxyphosphogluconate aldolase / (4S)-4-hydroxy-2-oxoglutarate aldolase: LJPFL01_2485.

Glycine cleavage system (module M00621, complete in this genome):
(1) Glycine + Lipoylprotein <=> [Protein]-S8-aminomethyldihydrolipoyllysine + CO2 (R03425, EC 1.4.4.2). Catalysed by glycine cleavage system P protein (glycine dehydrogenase): LJPFL01_3398.
(2) [Protein]-S8-aminomethyldihydrolipoyllysine + Tetrahydrofolate <=> Dihydrolipoylprotein + 5,10-Methylenetetrahydrofolate + Ammonia (R04125, EC 2.1.2.10). Catalysed by glycine cleavage system T protein (aminomethyltransferase): LJPFL01_3400.
(3) Dihydrolipoylprotein => Lipoylprotein. Dihydrolipoylprotein + NAD+ <=> Lipoylprotein + NADH + H+ (R03815, EC 1.8.1.4). Catalysed by dihydrolipoyl dehydrogenase: LJPFL01_0752.
(4) From the substrate of step 2: Glycine + Tetrahydrofolate => Ammonia + 5,10-Methylenetetrahydrofolate. Glycine + Tetrahydrofolate + NAD+ <=> 5,10-Methylenetetrahydrofolate + Ammonia + CO2 + NADH + H+ (R01221, EC 1.4.1.27). Catalysed by glycine cleavage system P protein (glycine dehydrogenase): LJPFL01_3398; dihydrolipoyl dehydrogenase: LJPFL01_0752; glycine cleavage system T protein (aminomethyltransferase): LJPFL01_3400; glycine cleavage system H protein: LJPFL01_3399.

Serine biosynthesis, glycerate-3P => serine (module M00020, complete in this genome):
(1) 3-Phospho-D-glycerate => 3-Phosphonooxypyruvate. 3-Phospho-D-glycerate + NAD+ <=> 3-Phosphonooxypyruvate + NADH + H+ (R01513, EC 1.1.1.95). Catalysed by D-3-phosphoglycerate dehydrogenase / 2-oxoglutarate reductase: LJPFL01_3407.
(2) 3-Phosphonooxypyruvate => O-Phospho-L-serine. O-Phospho-L-serine + 2-Oxoglutarate <=> 3-Phosphonooxypyruvate + L-Glutamate (R04173, EC 2.6.1.52). Catalysed by phosphoserine aminotransferase: LJPFL01_1466.
(3) O-Phospho-L-serine => L-Serine. O-Phospho-L-serine + H2O <=> L-Serine + Orthophosphate (R00582, EC 3.1.3.3). Catalysed by phosphoserine phosphatase: LJPFL01_0625.

Pyruvate oxidation, pyruvate => acetyl-CoA (module M00307, complete in this genome):
(1) Pyruvate + Thiamin diphosphate => 2-(alpha-Hydroxyethyl)thiamine diphosphate. Pyruvate + Thiamin diphosphate <=> 2-(alpha-Hydroxyethyl)thiamine diphosphate + CO2 (R00014, EC 1.2.4.1). Catalysed by pyruvate dehydrogenase E1 component: LJPFL01_0750.
(2) 2-(alpha-Hydroxyethyl)thiamine diphosphate + Enzyme N6-(lipoyl)lysine <=> [Dihydrolipoyllysine-residue acetyltransferase] S-acetyldihydrolipoyllysine + Thiamin diphosphate (R03270, EC 1.2.4.1). Catalysed by pyruvate dehydrogenase E1 component: LJPFL01_0750.
(3) [Dihydrolipoyllysine-residue acetyltransferase] S-acetyldihydrolipoyllysine => Acetyl-CoA + Enzyme N6-(dihydrolipoyl)lysine. Acetyl-CoA + Enzyme N6-(dihydrolipoyl)lysine <=> CoA + [Dihydrolipoyllysine-residue acetyltransferase] S-acetyldihydrolipoyllysine (R02569, EC 2.3.1.12). Catalysed by pyruvate dehydrogenase E2 component (dihydrolipoyllysine-residue acetyltransferase): LJPFL01_0751.
- Alternative to steps 1-3: Pyruvate => Acetyl-CoA. Pyruvate + CoA + NAD+ <=> Acetyl-CoA + CO2 + NADH + H+ (R00209, EC 1.2.1.104). Catalysed by pyruvate dehydrogenase E1 component: LJPFL01_0750; dihydrolipoyl dehydrogenase: LJPFL01_0752; pyruvate dehydrogenase E2 component (dihydrolipoyllysine-residue acetyltransferase): LJPFL01_0751. Alternatively: 2 Reduced ferredoxin + Acetyl-CoA + CO2 + 2 H+ <=> 2 Oxidized ferredoxin + Pyruvate + CoA (R01196, EC 1.2.7.1). Catalysed by pyruvate-ferredoxin/flavodoxin oxidoreductase: LJPFL01_2261. Alternatively: Pyruvate + CoA + Oxidized flavodoxin <=> Acetyl-CoA + CO2 + Reduced flavodoxin (R10866, EC 1.2.8.1). Catalysed by pyruvate-ferredoxin/flavodoxin oxidoreductase: LJPFL01_2261.
(4) Enzyme N6-(dihydrolipoyl)lysine => Enzyme N6-(lipoyl)lysine. Reaction R07618 (LJPFL01_0752), as in step 6 of module M00009.

Cysteine biosynthesis, serine => cysteine (module M00021, complete in this genome):
(1) L-Serine => O-Acetyl-L-serine. L-Serine + Acetyl-CoA <=> O-Acetyl-L-serine + CoA (R00586, EC 2.3.1.30). Catalysed by serine O-acetyltransferase: LJPFL01_0121.
(2) O-Acetyl-L-serine + Hydrogen sulfide => L-Cysteine. O-Acetyl-L-serine + Hydrogen sulfide <=> L-Cysteine + Acetate (R00897, EC 2.5.1.47). Catalysed by cysteine synthase: LJPFL01_0999, LJPFL01_2984.

Phosphate acetyltransferase-acetate kinase pathway, acetyl-CoA => acetate (module M00579, complete in this genome):
(1) Acetyl-CoA <=> Acetyl phosphate. Acetyl-CoA + Orthophosphate <=> CoA + Acetyl phosphate (R00230, EC 2.3.1.8). Catalysed by phosphate acetyltransferase: LJPFL01_2914.
(2) Acetyl phosphate <=> Acetate. ATP + Acetate <=> ADP + Acetyl phosphate (R00315, EC 2.7.2.1). Catalysed by acetate kinase: LJPFL01_2913.

Reductive pentose phosphate cycle (Calvin cycle) (module M00165, partly present):
(1) CO2 + D-Ribulose 1,5-bisphosphate => 3-Phospho-D-glycerate. Reaction R00024. No gene is listed for this step.
(2) 3-Phospho-D-glycerate <=> 3-Phospho-D-glyceroyl phosphate. Reaction R01512 (LJPFL01_3415), as in step 7 of module M00001.
(3) 3-Phospho-D-glyceroyl phosphate <=> D-Glyceraldehyde 3-phosphate. Reaction R01061 (LJPFL01_1703, LJPFL01_2023, LJPFL01_2413), as in step 6 of module M00001.
(4) D-Glyceraldehyde 3-phosphate <=> Glycerone phosphate. Reaction R01015 (LJPFL01_4180), as in step 5 of module M00001.
(5) D-Glyceraldehyde 3-phosphate + Glycerone phosphate <=> D-Fructose 1,6-bisphosphate. Reaction R01068 (LJPFL01_0338, LJPFL01_3414, LJPFL01_2766), as in step 4 of module M00001.
(6) D-Fructose 1,6-bisphosphate => D-Fructose 6-phosphate. D-Fructose 1,6-bisphosphate + H2O <=> D-Fructose 6-phosphate + Orthophosphate (R00762, EC 3.1.3.11). Catalysed by fructose-1,6-bisphosphatase II: LJPFL01_4176; fructose-1,6-bisphosphatase I: LJPFL01_0468.
(7) D-Fructose 6-phosphate + D-Glyceraldehyde 3-phosphate <=> D-Erythrose 4-phosphate + D-Xylulose 5-phosphate. Reaction R01067 (LJPFL01_2915, LJPFL01_2916, LJPFL01_3002, LJPFL01_3417), as in step 1 of module M00007.
(8) D-Erythrose 4-phosphate + Glycerone phosphate => Sedoheptulose 1,7-bisphosphate. Sedoheptulose 1,7-bisphosphate <=> Glycerone phosphate + D-Erythrose 4-phosphate (R01829, EC 4.1.2.13). Catalysed by fructose-bisphosphate aldolase, class II: LJPFL01_0338, LJPFL01_3414; fructose-bisphosphate aldolase, class I: LJPFL01_2766.
(9) From the product of step 7: D-Erythrose 4-phosphate + D-Fructose 6-phosphate <=> Sedoheptulose 7-phosphate + D-Glyceraldehyde 3-phosphate. Reaction R08575 (LJPFL01_0648, LJPFL01_3001), as in step 2 of module M00007.
(10) From the product of step 8: Sedoheptulose 1,7-bisphosphate => Sedoheptulose 7-phosphate. Reaction R01845. No gene is listed for this step.
(11) Sedoheptulose 7-phosphate + D-Glyceraldehyde 3-phosphate <=> D-Ribose 5-phosphate + D-Xylulose 5-phosphate. Reaction R01641 (LJPFL01_2915, LJPFL01_2916, LJPFL01_3002, LJPFL01_3417), as in step 3 of module M00007.
(12) D-Ribose 5-phosphate <=> D-Ribulose 5-phosphate. Reaction R01056. No gene is listed for this step.
(13) From the product of step 11: D-Xylulose 5-phosphate <=> D-Ribulose 5-phosphate. Reaction R01529 (LJPFL01_3904), as in step 4 of module M00007.
(14) D-Ribulose 5-phosphate => D-Ribulose 1,5-bisphosphate. ATP + D-Ribulose 5-phosphate <=> ADP + D-Ribulose 1,5-bisphosphate (R01523, EC 2.7.1.19). Catalysed by phosphoribulokinase: LJPFL01_3887.

Reductive citrate cycle (Arnon-Buchanan cycle) (module M00173, partly present):
(1) Acetyl-CoA <=> Pyruvate. Reaction R01196 (LJPFL01_2261), as in the alternative to steps 1-3 of module M00307. Alternatively: Reaction R10866 (LJPFL01_2261), as in the alternative to steps 1-3 of module M00307.
(2) Pyruvate => Phosphoenolpyruvate. ATP + Pyruvate + H2O <=> AMP + Phosphoenolpyruvate + Orthophosphate (R00199, EC 2.7.9.2). Catalysed by pyruvate, water dikinase: LJPFL01_1775.
(3) Phosphoenolpyruvate => Oxaloacetate. Orthophosphate + Oxaloacetate <=> H2O + Phosphoenolpyruvate + CO2 (R00345, EC 4.1.1.31). Catalysed by phosphoenolpyruvate carboxylase: LJPFL01_4150.
(4) Oxaloacetate <=> (S)-Malate. Reaction R00342 (LJPFL01_3775), as in step 10 of module M00009.
(5) (S)-Malate <=> Fumarate. Reaction R01082 (LJPFL01_1893, LJPFL01_2609, LJPFL01_1894), as in step 9 of module M00009.
(6) Fumarate <=> Succinate. Reaction R02164 (LJPFL01_1280, LJPFL01_1281, LJPFL01_1278, LJPFL01_1279, LJPFL01_0392, LJPFL01_0391, LJPFL01_0390, LJPFL01_0389), as in step 8 of module M00009.
(7) Succinate <=> Succinyl-CoA. Reaction R00405 (LJPFL01_1285, LJPFL01_1284), as in step 7 of module M00009.
(8) Succinyl-CoA <=> 2-Oxoglutarate. Reaction R01197. No gene is listed for this step.
(9) 2-Oxoglutarate <=> Isocitrate. Reaction R00267 (LJPFL01_1673), as in step 3 of module M00009.
(10) Isocitrate => cis-Aconitate. Reaction R01900 (LJPFL01_2305, LJPFL01_0755), as in step 2 of module M00009.
(11) cis-Aconitate => Citrate. Reaction R01325 (LJPFL01_2305, LJPFL01_0755), as in step 2 of module M00009.
(12) Citrate => (3S)-Citryl-CoA. Reaction R01322. No gene is listed for this step.
(13) (3S)-Citryl-CoA => Oxaloacetate + Acetyl-CoA. Reaction R00354. No gene is listed for this step.

Further reactions:
- Acetyl-CoA => Malonyl-CoA. ATP + Acetyl-CoA + HCO3- <=> ADP + Orthophosphate + Malonyl-CoA (R00742, EC 6.4.1.2). Catalysed by acetyl-CoA carboxylase, biotin carboxylase subunit: LJPFL01_3799; acetyl-CoA carboxylase carboxyl transferase subunit alpha: LJPFL01_0812; acetyl-CoA carboxylase carboxyl transferase subunit beta: LJPFL01_2938; acetyl-CoA carboxylase biotin carboxyl carrier protein: LJPFL01_3798.
- 3-Hydroxypropionyl-CoA => Propenoyl-CoA. 3-Hydroxypropionyl-CoA <=> Propenoyl-CoA + H2O (R03045, EC 4.2.1.17). Catalysed by 3-hydroxyacyl-CoA dehydrogenase / enoyl-CoA hydratase / 3-hydroxybutyryl-CoA epimerase: LJPFL01_2956; 3-hydroxyacyl-CoA dehydrogenase / enoyl-CoA hydratase / 3-hydroxybutyryl-CoA epimerase / enoyl-CoA isomerase: LJPFL01_4065.
- Crotonoyl-CoA <=> (S)-3-Hydroxybutanoyl-CoA. (S)-3-Hydroxybutanoyl-CoA <=> Crotonoyl-CoA + H2O (R03026, EC 4.2.1.17). Catalysed by 3-hydroxyacyl-CoA dehydrogenase / enoyl-CoA hydratase / 3-hydroxybutyryl-CoA epimerase: LJPFL01_2956; 3-hydroxyacyl-CoA dehydrogenase / enoyl-CoA hydratase / 3-hydroxybutyryl-CoA epimerase / enoyl-CoA isomerase: LJPFL01_4065.
- (S)-3-Hydroxybutanoyl-CoA <=> Acetoacetyl-CoA. (S)-3-Hydroxybutanoyl-CoA + NAD+ <=> Acetoacetyl-CoA + NADH + H+ (R01975, EC 1.1.1.35). Catalysed by 3-hydroxyacyl-CoA dehydrogenase / enoyl-CoA hydratase / 3-hydroxybutyryl-CoA epimerase: LJPFL01_2956; 3-hydroxyacyl-CoA dehydrogenase / enoyl-CoA hydratase / 3-hydroxybutyryl-CoA epimerase / enoyl-CoA isomerase: LJPFL01_4065.
- Acetoacetyl-CoA <=> Acetyl-CoA. 2 Acetyl-CoA <=> CoA + Acetoacetyl-CoA (R00238, EC 2.3.1.9). Catalysed by acetyl-CoA C-acetyltransferase: LJPFL01_3366.
- Hydrogen peroxide => Oxygen. 2 Hydrogen peroxide <=> Oxygen + 2 H2O (R00009, EC 1.11.1.6). Catalysed by catalase: LJPFL01_1741.
- Glycine => L-Serine. 5,10-Methylenetetrahydrofolate + Glycine + H2O <=> Tetrahydrofolate + L-Serine (R00945, EC 2.1.2.1). Catalysed by glycine hydroxymethyltransferase: LJPFL01_3090.
- (S)-Malate <=> Pyruvate. (S)-Malate + NAD+ <=> Pyruvate + CO2 + NADH + H+ (R00214, EC 1.1.1.38). Catalysed by malate dehydrogenase (oxaloacetate-decarboxylating): LJPFL01_2115.
- Acetate => Acetyl-CoA. ATP + Acetate + CoA <=> AMP + Diphosphate + Acetyl-CoA (R00235, EC 6.2.1.1). Catalysed by acetyl-CoA synthetase: LJPFL01_0330.
- CO2 => Formate. CO2 + Hydrogen <=> Formate (R12754, EC 1.17.98.5). Catalysed by formate dehydrogenase (hydrogenase) / hydrogen-dependent carbon dioxide reductase: LJPFL01_0334, LJPFL01_0335, LJPFL01_1789.
- 10-Formyltetrahydrofolate => 5,10-Methenyltetrahydrofolate. 5,10-Methenyltetrahydrofolate + H2O <=> 10-Formyltetrahydrofolate + H+ (R01655, EC 3.5.4.9). Catalysed by methylenetetrahydrofolate dehydrogenase (NADP+) / methenyltetrahydrofolate cyclohydrolase: LJPFL01_1072.
- 5,10-Methenyltetrahydrofolate => 5,10-Methylenetetrahydrofolate. 5,10-Methylenetetrahydrofolate + NADP+ <=> 5,10-Methenyltetrahydrofolate + NADPH (R01220, EC 1.5.1.5). Catalysed by methylenetetrahydrofolate dehydrogenase (NADP+) / methenyltetrahydrofolate cyclohydrolase: LJPFL01_1072.
- 5,10-Methylenetetrahydrofolate => 5-Methyltetrahydrofolate. 5-Methyltetrahydrofolate + NAD+ <=> 5,10-Methylenetetrahydrofolate + NADH + H+ (R07168, EC 1.5.1.54). Catalysed by methylenetetrahydrofolate reductase (NADH): LJPFL01_4161.
- 2-Dehydro-3-deoxy-D-gluconate => 2-Dehydro-3-deoxy-6-phospho-D-gluconate. ATP + 2-Dehydro-3-deoxy-D-gluconate <=> ADP + 2-Dehydro-3-deoxy-6-phospho-D-gluconate (R01541, EC 2.7.1.45). Catalysed by 2-dehydro-3-deoxygluconokinase: LJPFL01_0174, LJPFL01_4037.
- Oxaloacetate => Phosphoenolpyruvate. ATP + Oxaloacetate <=> ADP + Phosphoenolpyruvate + CO2 (R00341, EC 4.1.1.49). Catalysed by phosphoenolpyruvate carboxykinase (ATP): LJPFL01_3921.
- (S)-Malate <=> Pyruvate + CO2. (S)-Malate + NADP+ <=> Pyruvate + CO2 + NADPH + H+ (R00216, EC 1.1.1.40). Catalysed by malate dehydrogenase (oxaloacetate-decarboxylating)(NADP+): LJPFL01_3000.
- D-Ribose 5-phosphate <=> 5-Phospho-alpha-D-ribose 1-diphosphate. ATP + D-Ribose 5-phosphate <=> AMP + 5-Phospho-alpha-D-ribose 1-diphosphate (R01049, EC 2.7.6.1). Catalysed by ribose-phosphate pyrophosphokinase: LJPFL01_2377.
- (Z)-But-2-ene-1,2,3-tricarboxylate <=> (2S,3R)-3-Hydroxybutane-1,2,3-tricarboxylate. (2S,3R)-3-Hydroxybutane-1,2,3-tricarboxylate <=> (Z)-But-2-ene-1,2,3-tricarboxylate + H2O (R04425, EC 4.2.1.99). Catalysed by aconitate hydratase 2 / 2-methylisocitrate dehydratase: LJPFL01_0755; aconitate hydratase A / 2-methylisocitrate dehydratase: LJPFL01_2305.
- (S)-3-Hydroxybutanoyl-CoA <=> Acetoacetyl-CoA. (S)-3-Hydroxybutanoyl-CoA + NADP+ <=> Acetoacetyl-CoA + NADPH + H+ (R01976, EC 1.1.1.157). Catalysed by 3-hydroxybutyryl-CoA dehydrogenase: LJPFL01_2007.
- 2-Oxoglutarate => Succinyl-CoA. 2-Oxoglutarate + CoA + NAD+ <=> Succinyl-CoA + CO2 + NADH + H+ (R08549, EC 1.2.1.105). Catalysed by 2-oxoglutarate dehydrogenase E1 component: LJPFL01_1282; dihydrolipoyl dehydrogenase: LJPFL01_0752; 2-oxoglutarate dehydrogenase E2 component (dihydrolipoamide succinyltransferase): LJPFL01_1283.
- alpha-D-Glucose 6-phosphate <=> beta-D-Fructose 6-phosphate (R02740, EC 5.3.1.9). Catalysed by glucose-6-phosphate isomerase: LJPFL01_0231; glucose-6-phosphate isomerase, archaeal: LJPFL01_0666, LJPFL01_0667.
- L-Serine => Ammonia + Pyruvate. L-Serine <=> Pyruvate + Ammonia (R00220, EC 4.3.1.17, 4.3.1.19). Catalysed by L-serine dehydratase: LJPFL01_2446, LJPFL01_3312; threonine dehydratase: LJPFL01_3667, LJPFL01_4130.
- Ammonia => Carbamoyl phosphate. ATP + Ammonia + HCO3- <=> ADP + Carbamoyl phosphate + H2O (R00150, EC 2.7.2.2). Catalysed by carbamate kinase: LJPFL01_0501, LJPFL01_3182.
- Formate => CO2. Formate + NAD+ <=> H+ + CO2 + NADH (R00519, EC 1.17.1.9). Catalysed by formate dehydrogenase major subunit: LJPFL01_4216, LJPFL01_4217; formate dehydrogenase iron-sulfur subunit: LJPFL01_4218; formate dehydrogenase subunit gamma: LJPFL01_4219.
- D-Gluconic acid => 6-Phospho-D-gluconate. ATP + D-Gluconic acid <=> ADP + 6-Phospho-D-gluconate (R01737, EC 2.7.1.12). Catalysed by gluconokinase: LJPFL01_0680, LJPFL01_3950.
- Formaldehyde => Formate. S-Formylglutathione + H2O <=> Formate + Glutathione (R00527, EC 3.1.2.12). Catalysed by S-formylglutathione hydrolase: LJPFL01_2820.
- Formaldehyde => Formate. S-(Hydroxymethyl)glutathione + NAD+ <=> S-Formylglutathione + NADH + H+ (R06983, EC 1.1.1.284). Catalysed by S-(hydroxymethyl)glutathione dehydrogenase / alcohol dehydrogenase: LJPFL01_2029.

Modules complete in this genome:
- Serine biosynthesis, glycerate-3P => serine (M00020)
- Cysteine biosynthesis, serine => cysteine (M00021)
- Citrate cycle, first carbon oxidation, oxaloacetate => 2-oxoglutarate (M00010)
- Citrate cycle, second carbon oxidation, 2-oxoglutarate => oxaloacetate (M00011)
- Glyoxylate cycle (M00012)
- Glycolysis, core module involving three-carbon compounds (M00002)
- PRPP biosynthesis, ribose-5P => PRPP (M00005)
- Pentose phosphate pathway, oxidative phase, glucose-6P => ribulose-5P (M00006)
- Glycolysis (Embden-Meyerhof pathway), glucose => pyruvate (M00001)
- Pentose phosphate pathway, non-oxidative phase, fructose-6P => ribose-5P (M00007)
- Entner-Doudoroff pathway, glucose-6P => glyceraldehyde-3P + pyruvate (M00008)
- Citrate cycle (TCA cycle, Krebs cycle) (M00009)
- Glycine cleavage system (M00621)
- Phosphate acetyltransferase-acetate kinase pathway, acetyl-CoA => acetate (M00579)
- CAM (Crassulacean acid metabolism), dark (M00168)
- Pyruvate oxidation, pyruvate => acetyl-CoA (M00307)
